Histidine metabolism in Lactobacillus iners
Subsystem of Lactobacillus iners SPIN 2503V10-D (Tjmoutinho/Lactobacillus), a genome-scale metabolic model of Lactobacillus iners. It holds 3 reactions and 3 genes.
The model file names no subsystems; reactions are grouped by the subsystem or pathway that their identifiers have in BiGG, VMH, KEGG or MetaCyc, so a group may be only a fragment of its pathway.

reaction | equation | compartment | EC | gene rule | PMID
rxn02942_c: rxn02942 | N-Formimino-L-aspartate <=> H2O + Imidazolone acetate | cytosol | 3.5.2.- | 879296_._3_._peg_._294 | -
rxn00376_c: N-Formyl-L-aspartate amidohydrolase | H2O + N-Formyl-L-aspartate <=> L-Aspartate + Formate | cytosol | 3.5.1.15, 3.5.1.8 | 879296_._3_._peg_._39 | -
rxn01641_c: 5-Formiminotetrahydrofolate:L-glutamate N-formiminotransferase | L-Glutamate + 5-Formiminotetrahydrofolate <=> Tetrahydrofolate + N-Formimino-L-glutamate | cytosol | 2.1.2.5 | 879296_._3_._peg_._941 | -